FNEB6-bin-10 (celawson87/reverseEcology): Glyoxylate and dicarboxylate metabolism
Organism: an organism or community that the file does not name
22 reactions and 56 genes.
The model file names no subsystems; reactions are grouped by the subsystem or pathway that their identifiers have in BiGG, VMH, KEGG or MetaCyc, so a group may be only a fragment of its pathway.

reaction | equation | compartment | EC | gene rule | PMID
rxn02168_c: (3R)-3-Hydroxybutanoyl-CoA hydro-lyase | (R)-3-Hydroxybutanoyl-CoA <=> H2O + Crotonyl-CoA | cytosol | 4.2.1.55 | FNEB6-bin-10_CDS_10562 | -
rxn01817_c: N,N-Dimethylformamide amidohydrolase | H2O + DMF <=> Formate + (CH3)2NH | cytosol | 3.5.1.56 | FNEB6-bin-10_CDS_11665 | -
rxn00371_c: Formate:NAD+ oxidoreductase | NAD + Formate => NADH + CO2 | cytosol | 1.17.1.9, 1.2.1.2 | FNEB6-bin-10_CDS_13560 or (FNEB6-bin-10_CDS_11875 or FNEB6-bin-10_CDS_10009) | -
rxn01280_c: Glycerate NAD oxidoreductase | NAD + Glycerate <=> NADH + H+ + Tartronate semialdehyde | cytosol | 1.1.1.60 | (FNEB6-bin-10_CDS_12328 or FNEB6-bin-10_CDS_11934) or (FNEB6-bin-10_CDS_12328 or FNEB6-bin-10_CDS_11934) | -
rxn01015_c: hydroxypyruvate aldose ketose isomerase | Hydroxypyruvate <=> Tartronate semialdehyde | cytosol | 5.3.1.22 | FNEB6-bin-10_CDS_11676 or FNEB6-bin-10_CDS_11933 | -
rxn01281_c: Glycerate NADP oxidoreductase | NADP + Glycerate <=> NADPH + H+ + Tartronate semialdehyde | cytosol | 1.1.1.60 | (FNEB6-bin-10_CDS_12328 or FNEB6-bin-10_CDS_11934) or (FNEB6-bin-10_CDS_12328 or FNEB6-bin-10_CDS_11934) | -
rxn00336_c: isocitrate glyoxylate lyase succinate forming | Isocitrate <=> Succinate + Glyoxalate | cytosol | 4.1.3.1 | FNEB6-bin-10_CDS_7783 | -
rxn00324_c: Glycolate:NADP+ oxidoreductase | NADP + Glycolate <=> NADPH + Glyoxalate + H+ | cytosol | 1.1.1.26, 1.1.1.79 | FNEB6-bin-10_CDS_13738 and FNEB6-bin-10_CDS_13738 | -
rxn00512_c: Glycolate:NAD+ oxidoreductase | NAD + Glycolate <=> NADH + Glyoxalate + H+ | cytosol | 1.1.1.26, 1.1.1.29, 1.1.99.14 | (FNEB6-bin-10_CDS_13738 and FNEB6-bin-10_CDS_13738) or FNEB6-bin-10_CDS_13738 | -
rxn00010_c: glyoxylate carboxy lyase dimerizing tartronate semialdehyde forming | 2 Glyoxalate + H+ => CO2 + Tartronate semialdehyde | cytosol | 4.1.1.47 | FNEB6-bin-10_CDS_11932 | -
rxn00328_c: 4 hydroxy 2 oxoglutarate glyoxylate lyase pyruvate forming | 4-Hydroxy-2-oxoglutarate <=> Pyruvate + Glyoxalate | cytosol | 4.1.3.16, 4.1.3.42 | (FNEB6-bin-10_CDS_12754 and FNEB6-bin-10_CDS_12754) or FNEB6-bin-10_CDS_12754 | -
rxn03440_c: rxn03440 | L-erythro-3-Methylmalyl-CoA <=> H2O + Mesaconyl-CoA | cytosol | 4.2.1.148 | FNEB6-bin-10_CDS_10847 or FNEB6-bin-10_CDS_7872 or FNEB6-bin-10_CDS_7852 or FNEB6-bin-10_CDS_11706 or FNEB6-bin-10_CDS_13642 or FNEB6-bin-10_CDS_12496 or FNEB6-bin-10_CDS_10845 or FNEB6-bin-10_CDS_11703 or FNEB6-bin-10_CDS_7839 or FNEB6-bin-10_CDS_9555 or FNEB6-bin-10_CDS_13453 or FNEB6-bin-10_CDS_14004 or FNEB6-bin-10_CDS_13320 or FNEB6-bin-10_CDS_11506 or FNEB6-bin-10_CDS_11493 or FNEB6-bin-10_CDS_13561 or FNEB6-bin-10_CDS_8247 or FNEB6-bin-10_CDS_8167 or FNEB6-bin-10_CDS_13532 or FNEB6-bin-10_CDS_11595 or FNEB6-bin-10_CDS_7733 or FNEB6-bin-10_CDS_9349 or FNEB6-bin-10_CDS_13565 or FNEB6-bin-10_CDS_13292 | -
rxn01453_c: 3 Hydroxybutanoyl CoA NADP oxidoreductase | NADP + (R)-3-Hydroxybutanoyl-CoA <=> NADPH + H+ + Acetoacetyl-CoA | cytosol | 1.1.1.36 | FNEB6-bin-10_CDS_10914 or FNEB6-bin-10_CDS_10914 | -
rxn00006_c: hydrogen-peroxide:hydrogen-peroxide oxidoreductase | 2 H2O2 => 2 H2O + O2 | cytosol | 1.11.1.21, 1.11.1.6 | (FNEB6-bin-10_CDS_7699 or FNEB6-bin-10_CDS_9312 or FNEB6-bin-10_CDS_13730 or FNEB6-bin-10_CDS_11236 or FNEB6-bin-10_CDS_13198) or (FNEB6-bin-10_CDS_13198 or FNEB6-bin-10_CDS_9312 or FNEB6-bin-10_CDS_13730 or FNEB6-bin-10_CDS_7699 or FNEB6-bin-10_CDS_11236) | -
rxn04143_c: tartrate dehydrogenase | NAD + Tartrate <=> NADH + H+ + Oxaloglycolate | cytosol | 1.1.1.93 | ((FNEB6-bin-10_CDS_10266 or FNEB6-bin-10_CDS_11663) and (FNEB6-bin-10_CDS_11663 or FNEB6-bin-10_CDS_10266)) or (FNEB6-bin-10_CDS_10266 or FNEB6-bin-10_CDS_11663) | -
rxn01847_c: meso-Tartaric acid:NAD+ oxidoreductase | NAD + meso-Tartrate <=> NADH + H+ + Oxaloglycolate | cytosol | 1.1.1.93 | ((FNEB6-bin-10_CDS_11663 or FNEB6-bin-10_CDS_10266) and (FNEB6-bin-10_CDS_11663 or FNEB6-bin-10_CDS_10266)) or (FNEB6-bin-10_CDS_10266 or FNEB6-bin-10_CDS_11663) | -
rxn00691_c: 10-Formyltetrahydrofolate amidohydrolase | H2O + 10-Formyltetrahydrofolate => Formate + H+ + Tetrahydrofolate | cytosol | 3.5.1.10 | FNEB6-bin-10_CDS_8958 | -
rxn00908_c: glycine synthase | NAD + Glycine + Tetrahydrofolate <=> NADH + CO2 + NH3 + 5-10-Methylenetetrahydrofolate | cytosol | 1.4.4.2, 1.8.1.4, 2.1.2.10 | FNEB6-bin-10_CDS_12937 | -
rxn12822_c: L-Glutamate:ferredoxin oxidoreductase (transaminating) | 2 L-Glutamate + Oxidizedferredoxin <=> 2-Oxoglutarate + L-Glutamine + 2 H+ + Reducedferredoxin | cytosol | 1.4.7.1 | FNEB6-bin-10_CDS_14156 | -
rxn00980_c: 2-Phosphoglycolate phosphohydrolase | H2O + 2-Phosphoglycolate => Phosphate + Glycolate | cytosol | 3.1.3.18 | FNEB6-bin-10_CDS_12337 or FNEB6-bin-10_CDS_8830 or FNEB6-bin-10_CDS_12614 | -
rxn00333_c: Glycolate oxygen 2 oxidoreductase | O2 + Glycolate => H2O2 + Glyoxalate | cytosol | 1.1.3.15 | FNEB6-bin-10_CDS_12720 | -
rxn01014_c: hydroxypyruvate carboxy lyase glycolaldehyde forming | H+ + Hydroxypyruvate <=> CO2 + Glycolaldehyde | cytosol | 4.1.1.40 | FNEB6-bin-10_CDS_10315 or FNEB6-bin-10_CDS_10394 or FNEB6-bin-10_CDS_13479 or FNEB6-bin-10_CDS_13470 | -

Genes: FNEB6-bin-10_CDS_10562, FNEB6-bin-10_CDS_11665, FNEB6-bin-10_CDS_12328, FNEB6-bin-10_CDS_11934, FNEB6-bin-10_CDS_7783, FNEB6-bin-10_CDS_10847, FNEB6-bin-10_CDS_7872, FNEB6-bin-10_CDS_7852, FNEB6-bin-10_CDS_11706, FNEB6-bin-10_CDS_13642, FNEB6-bin-10_CDS_12496, FNEB6-bin-10_CDS_10845, FNEB6-bin-10_CDS_11703, FNEB6-bin-10_CDS_7839, FNEB6-bin-10_CDS_9555, FNEB6-bin-10_CDS_13453, FNEB6-bin-10_CDS_14004, FNEB6-bin-10_CDS_13320, FNEB6-bin-10_CDS_11506, FNEB6-bin-10_CDS_11493, FNEB6-bin-10_CDS_13561, FNEB6-bin-10_CDS_8247, FNEB6-bin-10_CDS_8167, FNEB6-bin-10_CDS_13532, FNEB6-bin-10_CDS_11595, FNEB6-bin-10_CDS_7733, FNEB6-bin-10_CDS_9349, FNEB6-bin-10_CDS_13565, FNEB6-bin-10_CDS_13292, FNEB6-bin-10_CDS_13738, FNEB6-bin-10_CDS_11676, FNEB6-bin-10_CDS_11933, FNEB6-bin-10_CDS_10914, FNEB6-bin-10_CDS_7699, FNEB6-bin-10_CDS_9312, FNEB6-bin-10_CDS_13730, FNEB6-bin-10_CDS_11236, FNEB6-bin-10_CDS_13198, FNEB6-bin-10_CDS_12937, FNEB6-bin-10_CDS_11932, FNEB6-bin-10_CDS_10266, FNEB6-bin-10_CDS_11663, FNEB6-bin-10_CDS_12720, FNEB6-bin-10_CDS_12754, FNEB6-bin-10_CDS_8958, FNEB6-bin-10_CDS_14156, FNEB6-bin-10_CDS_13560, FNEB6-bin-10_CDS_11875, FNEB6-bin-10_CDS_10009, FNEB6-bin-10_CDS_12337, FNEB6-bin-10_CDS_8830, FNEB6-bin-10_CDS_12614, FNEB6-bin-10_CDS_10315, FNEB6-bin-10_CDS_10394, FNEB6-bin-10_CDS_13479, FNEB6-bin-10_CDS_13470